Path2Models BMID000000141035: Terpenoid backbone biosynthesis
Organism: Helicobacter pylori ELS37
16 reactions and 11 genes.
The model assigns no subsystems; reactions are grouped by the KEGG pathway of their KEGG reaction, so a group may be only a fragment of its pathway. Arrows are two-way because the pipeline did not curate directions.

1. Acetyl-CoA:acetyl-CoA C-acetyltransferase (MNXR341_i), EC 2.3.1.16, 2.3.1.9
   CoA + acetoacetyl-CoA(4-) ⇌ 2 acetyl-CoA(4-)  (intracellular)
   Genes: HPELS_03040
   KEGG R00238

2. 1-Deoxy-D-xylulose-5-phosphate pyruvate-lyase (carboxylating) (MNXR1819_i), EC 2.2.1.7
   H(+) + pyruvate + D-glyceraldehyde 3-phosphate ⇌ CO(2) + 1-deoxy-D-xylulose 5-phosphate(2-)  (intracellular)
   Genes: HPELS_05015
   KEGG R05636

3. 1-Deoxy-D-xylulose-5-phosphate isomeroreductase (MNXR1818_i), EC 1.1.1.267
   H(+) + NADPH + 1-deoxy-D-xylulose 5-phosphate(2-) ⇌ 2-C-methyl-D-erythritol 4-phosphate(2-) + NADP(+)  (intracellular)
   Genes: HPELS_05690
   KEGG R05688

4. CTP: 2-C-Methyl-D-erythritol 4-phosphate cytidylyltransferase (MNXR3483_i), EC 2.7.7.60
   H(+) + diphosphate(3-) + 4-CDP-2-C-methyl-D-erythritol(2-) ⇌ H(+) + 2-C-methyl-D-erythritol 4-phosphate(2-) + CTP(3-)  (intracellular)
   Genes: HPELS_04605
   KEGG R05633

5. dimethyallyl diphosphate:NADP+ oxidoreductase (MNXR57608_i), EC 1.17.1.2
   Dimethylallyl diphosphate + H2O + NADP(+) ⇌ H(+) + NADPH + 1-hydroxy-2-methyl-2-(E)-butenyl 4-diphosphate  (intracellular)
   Genes: HPELS_01425
   KEGG R07219

6. (E)-4-hydroxy-3-methylbut-2-en-1-yl-diphosphate:oxidized ferredoxin oxidoreductase (hydrating) (MNXR57061_i), EC 1.17.7.1
   H(+) + 2-C-methyl-D-erythritol 2,4-cyclic diphosphate(2-) + 2 reduced ferredoxin ⇌ 2 oxidized ferredoxin + H2O + 1-hydroxy-2-methyl-2-(E)-butenyl 4-diphosphate  (intracellular)
   Genes: HPELS_03425
   KEGG R08689

7. R08210 (MNXR55241_i), EC 1.17.1.2
   Dimethylallyl diphosphate + H2O + NAD(+) ⇌ H(+) + NADH(2-) + 1-hydroxy-2-methyl-2-(E)-butenyl 4-diphosphate  (intracellular)
   Genes: HPELS_01425
   KEGG R08210

8. isopentenyl-diphosphate:NAD(P)+ oxidoreductase (MNXR57060_i), EC 1.17.1.2
   H2O + NADP(+) + Isopentenyl diphosphate ⇌ H(+) + NADPH + 1-hydroxy-2-methyl-2-(E)-butenyl 4-diphosphate  (intracellular)
   Genes: HPELS_01425
   KEGG R05884

9. isopentenyl-diphosphate:NAD+ oxidoreductase (MNXR55660_i), EC 1.17.1.2
   H2O + NAD(+) + Isopentenyl diphosphate ⇌ H(+) + NADH(2-) + 1-hydroxy-2-methyl-2-(E)-butenyl 4-diphosphate  (intracellular)
   Genes: HPELS_01425
   KEGG R08209

10. ATP:4-(Cytidine 5'-diphospho)-2-C-methyl-D-erythritol 2-phosphotransferase (MNXR1102_i), EC 2.7.1.148
   H(+) + 4-CDP-2-C-methyl-D-erythritol 2-phosphate + ADP ⇌ 4-CDP-2-C-methyl-D-erythritol(2-) + ATP  (intracellular)
   Genes: HPELS_07420
   KEGG R05634

11. 2-Phospho-4-(cytidine 5'-diphospho)-2-C-methyl-D-erythritol CMP-lyase (cyclizing) (MNXR3474_i), EC 4.6.1.12
   4-CDP-2-C-methyl-D-erythritol 2-phosphate ⇌ 2-C-methyl-D-erythritol 2,4-cyclic diphosphate(2-) + CMP  (intracellular)
   Genes: HPELS_04605
   KEGG R05637

12. GPPSYN-RXN (MNXR55238_i), EC 2.5.1.1, 2.5.1.10, 2.5.1.29
   Dimethylallyl diphosphate + Isopentenyl diphosphate ⇌ Geranyl diphosphate + diphosphate(3-)  (intracellular)
   Genes: HPELS_01860
   KEGG R01658

13. Geranyl-diphosphate:isopentenyl-diphosphate geranyltrans-transferase (MNXR55607_i), EC 2.5.1.1, 2.5.1.10, 2.5.1.29
   Geranyl diphosphate + Isopentenyl diphosphate ⇌ diphosphate(3-) + Farnesyl diphosphate  (intracellular)
   Genes: HPELS_01860
   KEGG R02003

14. (2E,6E)-farnesyl-diphosphate:isopentenyl-diphosphate cistransferase (adding 8 isopentenyl units) (MNXR55990_i), EC 2.5.1.31
   Farnesyl diphosphate + 8 Isopentenyl diphosphate ⇌ 8 diphosphate(3-) + Undecaprenyl diphosphate  (intracellular)
   Genes: HPELS_06335
   KEGG R06447

15. (2E,6E)-farnesyl-diphosphate:isopentenyl-diphosphate farnesyltranstransferase (adding 5 isopentenyl units) (MNXR55805_i), EC 2.5.1.90
   Farnesyl diphosphate + 5 Isopentenyl diphosphate ⇌ 5 diphosphate(3-) + all-trans-Octaprenyl diphosphate  (intracellular)
   Genes: HPELS_05555
   KEGG R09248

16. CAAX protease (MNXR61243_i), EC 3.4.22.-, 3.4.24.84
   H2O + S-Farnesyl protein ⇌ a peptide + Protein C-terminal S-farnesyl-L-cysteine  (intracellular)
   Genes: HPELS_01335
   KEGG R09845

Genes: HPELS_03040, HPELS_05015, HPELS_05690, HPELS_04605, HPELS_07420, HPELS_03425, HPELS_01425, HPELS_01860, HPELS_06335, HPELS_05555, HPELS_01335